Purine catabolism in Bacillus cereus AH820
Subsystem of AGORA2 Bacillus cereus AH820, a genome-scale metabolic model of Bacillus cereus AH820, version 2.01. It holds 15 reactions and 32 genes.

reaction | equation | compartment | EC | gene rule | PMID
5aizc decarboxylase | 5-amino-1-(5-phospho-D-ribosyl)imidazole-4-carboxylate + H+ => 5-amino-1-(5-phospho-D-ribosyl)imidazole + CO2 | cytosol | 4.1.1.21 | (BCAH820_RS01660 and BCAH820_RS01665) or BCAH820_RS01665 or BCAH820_RS01660 | -
5-Hydroxyisourate amidohydrolase | 5-Hydroxyisourate + H2O <=> 5-Hydroxy-2-oxo-4-ureido-2,5-dihydro-1H-imidazole-5-carboxylate + H+ | cytosol | - | WP_000139940.1 or WP_001108379.1 or BCAH820_RS19425 | -
adenosine hydrolase | Adenosine + H2O => Adenine + D-ribose | cytosol | 3.2.2.8 | WP_015945603.1 or WP_001125042.1 or BCAH820_RS25975 or BCAH820_RS12130 or WP_000029502.1 or BCAH820_RS28095 or BCAH820_RS17760 or BCAH820_RS14460 | -
Purine-Nucleoside Phosphorylase (Deoxyadenosine) | 2-deoxyadenosine + phosphate <=> 2-Deoxy-D-ribose 1-phosphate + Adenine | cytosol | 2.4.2.1 | (BCAH820_RS25110 or BCAH820_RS20470 or BCAH820_RS07835) or (WP_001078446.1 or WP_000110707.1) | -
Purine-Nucleoside Phosphorylase (Deoxyguanosine) | Deoxyguanosine + phosphate <=> 2-Deoxy-D-ribose 1-phosphate + Guanine | cytosol | 2.4.2.1, 2.4.2.4 | (BCAH820_RS20470 or BCAH820_RS07835 or BCAH820_RS25110) or (WP_000110707.1 or WP_001078446.1) | -
Purine-Nucleoside Phosphorylase (Deoxyinosine) | Deoxyinosine + phosphate <=> 2-Deoxy-D-ribose 1-phosphate + Hypoxanthine | cytosol | 2.4.2.1, 2.4.2.4 | (BCAH820_RS07835 or BCAH820_RS20470 or BCAH820_RS25110) or (WP_000110707.1 or WP_001078446.1) | -
Purine-Nucleoside Phosphorylase (Inosine) | Inosine + phosphate <=> Hypoxanthine + alpha-D-Ribose 1-phosphate | cytosol | 2.4.2.1, 2.4.2.15 | (BCAH820_RS20470 or BCAH820_RS07835 or BCAH820_RS25110) or (WP_001078446.1 or WP_000110707.1) or WP_001092245.1 | -
Purine nucleoside:orthophosphate ribosyltransferase | Nebularine + phosphate <=> Purine + alpha-D-Ribose 1-phosphate | cytosol | - | WP_001078446.1 or WP_000110707.1 | -
Purine-Nucleoside Phosphorylase (Guanosine) | Guanosine + phosphate <=> Guanine + alpha-D-Ribose 1-phosphate | cytosol | 2.4.2.1, 2.4.2.15 | (BCAH820_RS25110 or BCAH820_RS20470 or BCAH820_RS07835) or (WP_001078446.1 or WP_000110707.1) or WP_001092245.1 | -
Urate-3-ribonucleoside:orthophosphate D-ribosyltransferase | phosphate + Urate-3-ribonucleoside <=> alpha-D-Ribose 1-phosphate + Urate | cytosol | - | BCAH820_RS09690 or BCAH820_RS20465 or WP_001243079.1 or WP_001995447.1 | -
Allantoate amidinohydrolase | allantoate + H2O <=> (-)-Ureidoglycolate + Urea | cytosol | 3.5.3.4 | WP_000399855.1 | -
5-Nucleotidase (IMP) | H2O + IMP => Inosine + phosphate | cytosol | 3.1.3.5, 3.1.3.99 | BCAH820_RS15810 or BCAH820_RS20540 | -
xanthine phosphoribosyltransferase | 5-Phospho-alpha-D-ribose 1-diphosphate + Xanthine => Diphosphate + Xanthosine 5-phosphate | cytosol | 2.4.2.22, 2.4.2.8 | 405535.8.1601.peg | -
Xanthine phosphoribosyltransferase, reversible | Diphosphate + Xanthosine 5-phosphate <=> 5-Phospho-alpha-D-ribose 1-diphosphate + Xanthine | cytosol | 2.4.2.22, 2.4.2.8 | (BCAH820_RS00365 or BCAH820_RS24575) or (WP_000866485.1 or BCAH820_RS08360) | -
Xanthine:Oxygen Oxidoreductase | H2O + O2 + Xanthine => Hydrogen peroxide + Urate | cytosol | 1.17.3.2 | WP_000939611.1 | -

Genes: BCAH820_RS01660, BCAH820_RS01665, WP_000139940.1, WP_001108379.1, BCAH820_RS19425, WP_015945603.1, WP_001125042.1, BCAH820_RS25975, BCAH820_RS12130, WP_000029502.1, BCAH820_RS28095, BCAH820_RS17760, BCAH820_RS14460, WP_000399855.1, BCAH820_RS15810, BCAH820_RS20540, WP_001078446.1, WP_000110707.1, BCAH820_RS25110, BCAH820_RS20470, BCAH820_RS07835, WP_001092245.1, BCAH820_RS09690, BCAH820_RS20465, WP_001243079.1, WP_001995447.1, 405535.8.1601.peg, BCAH820_RS00365, BCAH820_RS24575, WP_000866485.1, BCAH820_RS08360, WP_000939611.1